One subsystem of SRR9219833.asm1 (Gibbons-Lab/2021_microbiome_course_data), a genome-scale metabolic model of an organism or community that the file does not name: 4 reactions and 2 genes.
The model file names no subsystems; reactions are grouped by the subsystem or pathway that their identifiers have in BiGG, VMH, KEGG or MetaCyc, so a group may be only a fragment of its pathway.

- H2O + Xylan (4 backbone units, 1 glcur side chain) <-> D-Glucuronate + Xylotetraose in the cytosol. Alpha-glucuronidase, de-branching xylan, no gene assigned. MetaNetX MNXR100232.
- 3 H2O + Xylotetraose <-> 4 D-Xylose in the cytosol. Exo-xylosidase, encoded by k141_37_34 or k141_37_38. MetaNetX MNXR105258.
- 2 H2O + Xylotriose <-> 3 D-Xylose in the cytosol. Exo-xylosidase, encoded by k141_37_34 or k141_37_38. MetaNetX MNXR105259.
- H2O + Xylobiose <-> 2 D-Xylose in the cytosol. Exo-xylosidase, encoded by k141_37_34 or k141_37_38. MetaNetX MNXR105260.

Subsystem: Xylan Metabolism